One subsystem of Gut microbiome atlas model msp_0387, a genome-scale metabolic model of Firmicutes bacterium CAG:882 (metagenomic species pangenome msp_0387): 69 reactions.
The model file names no subsystems; reactions are grouped by the subsystem or pathway that their identifiers have in BiGG, VMH, KEGG or MetaCyc, so a group may be only a fragment of its pathway.

- H2O + ATP -> ADP + Phosphate + H+ in the cytosol. ATP phosphohydrolase (protein-secreting) (EC 3.6.1.3, 3.6.1.5, 3.6.1.8, 3.6.1.15, 3.6.3.1, 3.6.3.2, 3.6.3.3, 3.6.3.4, 3.6.3.5, 3.6.3.6, 3.6.3.7, 3.6.3.8, 3.6.3.9, 3.6.3.10, 3.6.3.11, 3.6.3.12, 3.6.3.14, 3.6.3.15, 3.6.3.16, 3.6.3.17, 3.6.3.18, 3.6.3.19, 3.6.3.20, 3.6.3.21, 3.6.3.22, 3.6.3.23, 3.6.3.24, 3.6.3.25, 3.6.3.26, 3.6.3.27, 3.6.3.28, 3.6.3.29, 3.6.3.30, 3.6.3.31, 3.6.3.32, 3.6.3.33, 3.6.3.34, 3.6.3.35, 3.6.3.36, 3.6.3.37, 3.6.3.38, 3.6.3.39, 3.6.3.40, 3.6.3.41, 3.6.3.42, 3.6.3.43, 3.6.3.44, 3.6.3.46, 3.6.3.47, 3.6.3.48, 3.6.3.49, 3.6.3.50, 3.6.3.51, 3.6.3.52, 3.6.3.53, 3.6.4.1, 3.6.4.2, 3.6.4.3, 3.6.4.4, 3.6.4.5, 3.6.4.6, 3.6.4.7, 3.6.4.8, 3.6.4.9, 3.6.4.10, 3.6.4.11, 3.6.1.-), no gene assigned.
- H2O + ATP -> PPi + AMP in the cytosol. ATP pyrophosphohydrolase (EC 3.6.1.8), no gene assigned.
- ATP -> PPi + cAMP in the cytosol. ATP pyrophosphate-lyase (cyclizing) (EC 4.6.1.1), no gene assigned.
- ATP + AMP <-> 2 ADP in the cytosol. ATP:AMP phosphotransferase (EC 2.7.4.3), no gene assigned.
- ATP + CO2 + NH3 <-> ADP + H+ + Carbamoylphosphate in the cytosol. ATP:carbamate phosphotransferase (EC 2.7.2.2), no gene assigned.
- H2O + AMP <-> ribose-5-phosphate + Adenine in the cytosol. AMP phosphoribohydrolase (EC 3.2.2.4), no gene assigned.
- PRPP + Adenine -> PPi + AMP in the cytosol. AMP:pyrophosphate phosphoribosyltransferase (EC 2.4.2.7, 2.4.2.8), no gene assigned.
- Phosphate + H+ + Adenosine <-> Adenine + Ribose 1-phosphate in the cytosol. Adenosine:orthophosphate ribosyltransferase (EC 2.4.2.1), no gene assigned.
- Phosphate + H+ + Deoxyadenosine <-> Adenine + deoxyribose-1-phosphate in the cytosol. Deoxyadenosine:orthophosphate ribosyltransferase (EC 2.4.2.1, 2.4.2.4), no gene assigned.
- Phosphate + H+ + Deoxyguanosine <-> Guanine + deoxyribose-1-phosphate in the cytosol. Deoxyguanosine:orthophosphate ribosyltransferase (EC 2.4.2.1, 2.4.2.4), no gene assigned.
- PRPP + Guanine -> PPi + GMP in the cytosol. GMP:pyrophosphate phosphoribosyltransferase (EC 2.4.2.7, 2.4.2.8, 2.4.2.22), no gene assigned.
- ATP + GMP <-> ADP + GDP in the cytosol. ATP:(d)GMP phosphotransferase (EC 2.7.4.8), no gene assigned.
- H2O + GMP -> Phosphate + H+ + Guanosine in the cytosol. Guanosine 5'-monophosphate phosphohydrolase (EC 3.1.3.5, 3.1.3.5), no gene assigned.
- Phosphate + H+ + Guanosine <-> Guanine + Ribose 1-phosphate in the cytosol. guanosine:orthophosphate ribosyltransferase (EC 2.4.2.1, 2.4.2.15), no gene assigned.
- Phosphate + H+ + Inosine <-> HYXN + Ribose 1-phosphate in the cytosol. inosine:orthophosphate ribosyltransferase (EC 2.4.2.1, 2.4.2.15), no gene assigned.
- PRPP + HYXN -> PPi + IMP in the cytosol. IMP:pyrophosphate phosphoribosyltransferase (EC 2.4.2.8), no gene assigned.
- H2O + IMP -> Phosphate + H+ + Inosine in the cytosol. Inosine 5'-monophosphate phosphohydrolase (EC 3.1.3.5, 3.1.3.5), no gene assigned.
- H2O + IMP <-> FAICAR in the cytosol. IMP 1,2-hydrolase (decyclizing) (EC 3.5.4.10), no gene assigned.
- H2O + NAD + IMP <-> NADH + H+ + XMP in the cytosol. IMP:NAD+ oxidoreductase (EC 1.1.1.205), no gene assigned.
- ATP + NH3 + XMP <-> PPi + AMP + H+ + GMP in the cytosol. Xanthosine-5'-phosphate:ammonia ligase (AMP-forming) (EC 6.3.4.1, 6.3.5.2), no gene assigned.
- H2O + ATP + L-Glutamine + XMP -> PPi + AMP + L-Glutamate + H+ + GMP in the cytosol. Xanthosine-5'-phosphate:L-glutamine amido-ligase (AMP-forming) (EC 6.3.5.2), no gene assigned.
- H2O + XMP -> Phosphate + H+ + Xanthosine in the cytosol. Xanthosine 5'-phosphate phosphohydrolase (EC 3.1.3.5, 3.1.3.5), no gene assigned.
- Phosphate + H+ + Xanthosine <-> XAN + Ribose 1-phosphate in the cytosol. Xanthosine:orthophosphate ribosyltransferase (EC 2.4.2.1), no gene assigned.
- PRPP + XAN -> PPi + XMP in the cytosol. XMP:pyrophosphate phosphoribosyltransferase (EC 2.4.2.22, 2.4.2.8), no gene assigned.
- GTP + L-Aspartate + IMP <-> Phosphate + GDP + 2 H+ + Adenylosuccinate in the cytosol. IMP:L-aspartate ligase (GDP-forming) (EC 6.3.4.4), no gene assigned.
- Adenylosuccinate <-> AMP + Fumarate in the cytosol. N6-(1,2-Dicarboxyethyl)AMP AMP-lyase (EC 4.3.2.2), no gene assigned.
- SAICAR <-> Fumarate + AICAR in the cytosol. 1-(5'-Phosphoribosyl)-5-amino-4-(N-succinocarboxamide)-imidazole (EC 4.3.2.2), no gene assigned.
- 10-Formyltetrahydrofolate + AICAR -> Tetrahydrofolate + FAICAR in the cytosol. 10-Formyltetrahydrofolate:5'-phosphoribosyl-5-amino-4- (EC 2.1.2.3), no gene assigned.
- Phosphate + H+ + Deoxyinosine <-> HYXN + deoxyribose-1-phosphate in the cytosol. Deoxyinosine:orthophosphate ribosyltransferase (EC 2.4.2.1, 2.4.2.4), no gene assigned.
- H2O + AMP -> Phosphate + H+ + Adenosine in the cytosol. Adenosine 5'-monophosphate phosphohydrolase (EC 3.1.3.5, 3.1.3.5), no gene assigned.
- ATP + Adenosine -> ADP + AMP in the cytosol. ATP:adenosine 5'-phosphotransferase (EC 2.7.1.20, 2.7.1.74), no gene assigned.
- H2O + H+ + Adenosine -> NH3 + Inosine in the cytosol. Adenosine aminohydrolase (EC 3.5.4.4), no gene assigned.
- H2O + AppppA -> ATP + AMP in the cytosol. P1,P4-Bis(5'-adenosyl) tetraphosphate nucleotidohydrolase (EC 3.6.1.17), no gene assigned.
- ATP + GDP <-> ADP + GTP in the cytosol. ATP:nucleoside-diphosphate phosphatransferase (EC 2.7.4.6), no gene assigned.
- ATP + NDP <-> ADP + NTP in the cytosol. ATP:nucleoside-diphosphate phosphatransferase (EC 2.7.4.6), no gene assigned.
- H2O + GTP -> PPi + GMP in the cytosol. Guanosine 5'-triphosphate pyrophosphohydrolase (EC 3.6.1.8, 3.6.1.19), no gene assigned.
- ATP + GTP -> AMP + Guanosine 5'-triphosphate,3'-diphosphate in the cytosol. ATP:GTP 3'-pyrophosphotransferase (EC 2.7.6.5), no gene assigned.
- H2O + Guanosine 5'-triphosphate,3'-diphosphate -> Phosphate + H+ + Guanosine 3',5'-bis(diphosphate) in the cytosol. Guanosine 3'-diphosphate 5'-triphosphate 5'-phosphohydrolase (EC 3.6.1.11, 3.6.1.40), no gene assigned.
- GDP + Phosphoenolpyruvate -> Pyruvate + GTP in the cytosol. GTP:pyruvate O2-phosphotransferase (EC 2.7.1.40), no gene assigned.
- GTP -> PPi + cGMP in the cytosol. GTP pyrophosphate-lyase (cyclizing) (EC 4.6.1.1, 4.6.1.2), no gene assigned.
- H2O + 3-phosphoadenylylsulfate -> Adenosine 3-5-bisphosphate + Sulfate + H+ in the cytosol. 3'-Phosphoadenylylsulfate nucleotidohydrolase (EC 3.6.1.9, 3.6.2.2), no gene assigned.
- ATP + IDP <-> ADP + ITP in the cytosol. ATP:nucleoside-diphosphate phosphatransferase (EC 2.7.4.6), no gene assigned.
- H2O + ITP -> PPi + IMP in the cytosol. Inosine 5'-triphosphate pyrophosphohydrolase (EC 3.6.1.8, 3.6.1.19), no gene assigned.
- H2O + ADPribose -> AMP + ribose-5-phosphate in the cytosol. ADPribose ribophosphohydrolase (EC 3.6.1.13), no gene assigned.
- H2O + L-Glutamine + PRPP -> PPi + L-Glutamate + 5-Phosphoribosylamine in the cytosol. 5-Phosphoribosylamine:pyrophosphate phosphoribosyltransferase (EC 2.4.2.14), no gene assigned.
- ATP + Glycine + 5-Phosphoribosylamine -> ADP + Phosphate + H+ + GAR in the cytosol. 5-Phospho-D-ribosylamine:glycine ligase (ADP-forming) (EC 6.3.4.13), no gene assigned.
- 10-Formyltetrahydrofolate + GAR -> H+ + Tetrahydrofolate + N-Formyl-GAR in the cytosol. 10-Formyltetrahydrofolate:5'-phosphoribosylglycinamide (EC 2.1.2.2), no gene assigned.
- H2O + ATP + L-Glutamine + N-Formyl-GAR -> ADP + Phosphate + L-Glutamate + H+ + 5'-Phosphoribosylformylglycinamidine in the cytosol. 5'-Phosphoribosylformylglycinamide:L-glutamine amido-ligase (EC 6.3.5.3), no gene assigned.
- ATP + 5'-Phosphoribosylformylglycinamidine <-> ADP + Phosphate + H+ + AIR in the cytosol. 2-(Formamido)-N1-(5-phosphoribosyl)acetamidine cyclo-ligase (EC 6.3.3.1), no gene assigned.
- H2O + GppppG -> GTP + GMP in the cytosol. P1,P4-Bis(5'-nucleosyl)-tetraphosphate nucleotidohydrolase (EC 3.6.1.17), no gene assigned.
- H2O + H+ + Deoxyadenosine -> NH3 + Deoxyinosine in the cytosol. Deoxyadenosine aminohydrolase (EC 3.5.4.4), no gene assigned.
- H2O + XppppX -> XMP + XTP in the cytosol. P1,P4-Bis(5'-nucleosyl)-tetraphosphate nucleotidohydrolase (EC 3.6.1.17), no gene assigned.
- H2O + XTP -> PPi + XMP in the cytosol. XTP pyrophosphohydrolase (EC 3.6.1.19), no gene assigned.
- ATP + dIDP <-> ADP + dITP in the cytosol. ATP:nucleoside-diphosphate phosphatransferase (EC 2.7.4.6), no gene assigned.
- H2O + dITP -> PPi + dIMP in the cytosol. 2'-Deoxyinosine-5'-triphosphate pyrophosphohydrolase (EC 3.6.1.19), no gene assigned.
- H2O + 2',3'-Cyclic AMP -> 3'-AMP in the cytosol. 2',3'-Cyclic AMP 3'-nucleotidohydrolase (EC 3.1.4.16), no gene assigned.
- H2O + 3'-AMP -> Phosphate + H+ + Adenosine in the cytosol. 3'-Adenosine monophosphate phosphohydrolase (EC 3.1.3.6), no gene assigned.
- PRPP + 5-Amino-4-imidazolecarboxyamide -> PPi + AICAR in the cytosol. 1-(5'-Phosphoribosyl)-5-amino-4-imidazolecarboxamide:pyrophosphate (EC 2.4.2.7), no gene assigned.
- ATP + L-Aspartate + 5'-Phosphoribosyl-4-carboxy-5-aminoimidazole -> ADP + Phosphate + 2 H+ + SAICAR in the cytosol. 1-(5-Phosphoribosyl)-5-amino-4-carboxyimidazole:L-aspartate ligase (EC 6.3.2.6), no gene assigned.
- H2O + 2',3'-Cyclic GMP -> Gp in the cytosol. 2',3'-Cyclic GMP 3'-nucleotidohydrolase (EC 3.1.4.16), no gene assigned.
- H2O + Gp -> Phosphate + H+ + Guanosine in the cytosol. Guanosine 3'-phosphate phosphohydrolase (EC 3.1.3.6), no gene assigned.
- 5'-Phosphoribosyl-4-carboxy-5-aminoimidazole -> H+ + 5-phosphoribosyl-5-carboxyaminoimidazole in the cytosol. 5-carboxyamino-1-(5-phospho-D-ribosyl)imidazole carboxymutase (EC 5.4.99.18), no gene assigned.
- GTP + trdrd -> H2O + dGTP + trdox in the cytosol. Ribonucleotide reductase: GTP (EC 1.17.4.2), no gene assigned.
- H2O + dGTP -> PPi + dGMP in the cytosol. 2'-Deoxyguanosine 5'-triphosphate pyrophosphohydrolase (EC 3.6.1.19), no gene assigned.
- H2O + dGMP -> Phosphate + H+ + Deoxyguanosine in the cytosol. 2'-Deoxyguanosine 5'-monophosphate phosphohydrolase (EC 3.1.3.5, 3.1.3.5), no gene assigned.
- H+ + Deoxyguanosine + Triphosphate -> H2O + dGTP in the cytosol. dGTP triphosphohydrolase (EC 3.1.5.1), no gene assigned.
- ATP + dGDP <-> ADP + dGTP in the cytosol. ATP:nucleoside-diphosphate phosphatransferase (EC 2.7.4.6), no gene assigned.
- ATP + dGMP <-> ADP + dGDP in the cytosol. ATP:(d)GMP phosphotransferase (EC 2.7.4.12, 2.7.4.8), no gene assigned.
- Phosphoenolpyruvate + dGDP -> Pyruvate + dGTP in the cytosol. dATP:pyruvate O2-phosphotransferase (EC 2.7.1.40), no gene assigned.

Subsystem: Purine metabolism